# NAD Biosynthesis (SMP0401583)

Organism: Escherichia coli O6:H1 (strain CFT073 / ATCC 700928 / UPEC)
Category: Metabolite Pathway / Metabolic
Propagated by homology from SMP0000849

## Summary
Nicotinamide adenine dinucleotide (NAD) can be biosynthesized from L-aspartic acid. This amino acid reacts with oxygen through an L-aspartate oxidase resulting in a hydrogen ion, hydrogen peroxide and an iminoaspartic acid. The latter compound interacts with dihydroxyacetone phosphate through a quinolinate synthase A, resulting in a phosphate, water, and a quinolic acid. Quinolic acid interacts with phosphoribosyl pyrophosphate and hydrogen ion through a quinolinate phosphoribosyltransferase resulting in pyrophosphate, carbon dioxide and nicotinate beta-D-ribonucleotide. The latter is adenylated through an ATP driven nicotinate-mononucleotide adenylyltransferase releasing a pyrophosphate and resulting in a nicotinic acid adenine dinucleotide. Nicotinic acid adenine dinucleotide is processed through an NAD synthetase, NH3-dependent in two different manners. In the first case, Nicotinic acid adenine dinucleotide interacts with ATP, L-glutamine and water through the enzyme and results in hydrogen ion, AMP, pyrophosphate, L-glutamic acid and NAD. In the second case, Nicotinic acid adenine dinucleotide interacts with ATP and ammonium through the enzyme resulting in a pyrophosphate, AMP, hydrogen ion and NAD. NAD then proceeds to regulate its own pathway by repressing L-aspartate oxidase. As a general rule, most prokaryotes utilize the aspartate de novo pathway, in which the nicotinate moiety of NAD is synthesized from aspartate , while in eukaryotes, the de novo pathway starts with tryptophan.

## References
PMID 2841129, PMID 2187483, PMID 10425677